# Cysteine and methionine metabolism - Bacillus cereus 03BB102
KEGG pathway bcx00270
Organism: Bacillus cereus 03BB102 (Prokaryotes > Bacteria > Bacilli > Bacillus)
Genes are placed on KEGG's reference pathway by orthology. The organism may not use every step.
Class: Metabolism > Amino acid metabolism

Cysteine and methionine are sulfur-containing amino acids. Cysteine is synthesized from serine through different pathways in different organism groups. In bacteria and plants, cysteine is converted from serine (via acetylserine) by transfer of hydrogen sulfide. In animals, methionine-derived homocysteine is used as sulfur source and its condensation product with serine (cystathionine) is converted to cysteine. Cysteine is metabolized to pyruvate in multiple routes. Methionine is an essential amino acid, which animals cannot synthesize. In bacteria and plants, methionine is synthesized from aspartate. S-Adenosylmethionine (SAM), synthesized from methionine and ATP, is a methyl group donor in many important transfer reactions including DNA methylation for regulation of gene expression. SAM may also be used to regenerate methionine in the methionine salvage pathway.

## Methionine salvage pathway (module M00034, complete in this genome)
1) L-Methionine => S-Adenosyl-L-methionine. Orthophosphate + Diphosphate + S-Adenosyl-L-methionine <=> ATP + L-Methionine + H2O (R00177, EC 2.5.1.6). Catalysed by S-adenosylmethionine synthetase: metK (BCA_4891).
2) S-Adenosyl-L-methionine => S-Adenosylmethioninamine. S-Adenosyl-L-methionine + H+ <=> S-Adenosylmethioninamine + CO2 (R00178, EC 4.1.1.50). Catalysed by S-adenosylmethionine decarboxylase: speD2 (BCA_5342), speD1 (BCA_4691).
3) S-Adenosylmethioninamine => 5'-Methylthioadenosine. S-Adenosylmethioninamine + Putrescine <=> 5'-Methylthioadenosine + Spermidine (R01920, EC 2.5.1.16). Catalysed by spermidine synthase: BCA_5341, speE (BCA_5520).
4) 5'-Methylthioadenosine => 5-Methylthio-D-ribose. 5'-Methylthioadenosine + H2O <=> Adenine + 5-Methylthio-D-ribose (R01401, EC 3.2.2.9). Catalysed by adenosylhomocysteine nucleosidase: BCA_4486, BCA_2946, BCA_2649.
5) 5-Methylthio-D-ribose => S-Methyl-5-thio-D-ribose 1-phosphate. ATP + 5-Methylthio-D-ribose <=> ADP + S-Methyl-5-thio-D-ribose 1-phosphate (R04143, EC 2.7.1.100). Catalysed by 5-methylthioribose kinase: BCA_0420, BCA_4144.
* Alternative to steps 4-5: 5'-Methylthioadenosine => S-Methyl-5-thio-D-ribose 1-phosphate. 5'-Methylthioadenosine + Orthophosphate <=> Adenine + S-Methyl-5-thio-D-ribose 1-phosphate (R01402, EC 2.4.2.28). Catalysed by purine-nucleoside/S-methyl-5'-thioadenosine phosphorylase / adenosine deaminase: BCA_4005.
6) S-Methyl-5-thio-D-ribose 1-phosphate <=> S-Methyl-5-thio-D-ribulose 1-phosphate (R04420, EC 5.3.1.23). Catalysed by methylthioribose-1-phosphate isomerase: mtnA_1 (BCA_0421), mtnA_2 (BCA_4143).
7) S-Methyl-5-thio-D-ribulose 1-phosphate => 2,3-Diketo-5-methylthiopentyl-1-phosphate. S-Methyl-5-thio-D-ribulose 1-phosphate <=> 2,3-Diketo-5-methylthiopentyl-1-phosphate + H2O (R07392, EC 4.2.1.109). Catalysed by methylthioribulose-1-phosphate dehydratase: BCA_4151, BCA_1384.
8) 2,3-Diketo-5-methylthiopentyl-1-phosphate <=> 2-Hydroxy-3-keto-5-methylthiopentenyl-1-phosphate (R07393, EC 5.3.2.5). Catalysed by 2,3-diketo-5-methylthiopentyl-1-phosphate enolase: mtnW (BCA_4149).
9) 2-Hydroxy-3-keto-5-methylthiopentenyl-1-phosphate => 1,2-Dihydroxy-5-(methylthio)pent-1-en-3-one. 2-Hydroxy-3-keto-5-methylthiopentenyl-1-phosphate + H2O <=> 1,2-Dihydroxy-5-(methylthio)pent-1-en-3-one + Orthophosphate (R07394, EC 3.1.3.87). Catalysed by 2-hydroxy-3-keto-5-methylthiopentenyl-1-phosphate phosphatase: mtnX (BCA_4150).
10) 1,2-Dihydroxy-5-(methylthio)pent-1-en-3-one => 4-Methylthio-2-oxobutanoic acid. 1,2-Dihydroxy-5-(methylthio)pent-1-en-3-one + Oxygen <=> 4-Methylthio-2-oxobutanoic acid + Formate (R07364, EC 1.13.11.54). Catalysed by 1,2-dihydroxy-3-keto-5-methylthiopentene dioxygenase: BCA_4152.
11) 4-Methylthio-2-oxobutanoic acid <=> L-Methionine. L-Glutamine + 4-Methylthio-2-oxobutanoic acid <=> 2-Oxoglutaramate + L-Methionine (R12507, EC 2.6.1.117). Catalysed by L-glutamine---4-(methylsulfanyl)-2-oxobutanoate aminotransferase: BCA_4147.

## Methionine biosynthesis, aspartate => homoserine => methionine (module M00017, complete in this genome)
1) L-Aspartate => 4-Phospho-L-aspartate. ATP + L-Aspartate <=> ADP + 4-Phospho-L-aspartate (R00480, EC 2.7.2.4). Catalysed by aspartate kinase: dapG1 (BCA_1819), dapG2 (BCA_3896).
2) 4-Phospho-L-aspartate => L-Aspartate 4-semialdehyde. L-Aspartate 4-semialdehyde + Orthophosphate + NADP+ <=> 4-Phospho-L-aspartate + NADPH + H+ (R02291, EC 1.2.1.11). Catalysed by aspartate-semialdehyde dehydrogenase: asd1 (BCA_2497), asd2 (BCA_3897).
3) L-Aspartate 4-semialdehyde <=> L-Homoserine. L-Homoserine + NAD+ <=> L-Aspartate 4-semialdehyde + NADH + H+ (R01773, EC 1.1.1.3). Catalysed by homoserine dehydrogenase: BCA_5556, hom1 (BCA_2030), BCA_2698. Alternatively: L-Homoserine + NADP+ <=> L-Aspartate 4-semialdehyde + NADPH + H+ (R01775, EC 1.1.1.3). Catalysed by homoserine dehydrogenase: BCA_5556, hom1, BCA_2698.
4) L-Homoserine <=> O-Succinyl-L-homoserine. Succinyl-CoA + L-Homoserine <=> CoA + O-Succinyl-L-homoserine (R01777, EC 2.3.1.46). Catalysed by homoserine O-acetyltransferase/O-succinyltransferase: BCA_4854; homoserine O-succinyltransferase/O-acetyltransferase: metA (BCA_5557).
5) O-Succinyl-L-homoserine => L-Cystathionine. O-Succinyl-L-homoserine + L-Cysteine <=> L-Cystathionine + Succinate (R03260, EC 2.5.1.48). Catalysed by cystathionine gamma-synthase: metI (BCA_4367).
6) From the product of step 3: L-Homoserine => O-Phospho-L-homoserine. ATP + L-Homoserine <=> ADP + O-Phospho-L-homoserine (R01771, EC 2.7.1.39). Catalysed by homoserine kinase: thrB (BCA_2032).
7) O-Phospho-L-homoserine => L-Cystathionine. Reaction R13363. No gene is listed for this step.
8) L-Cystathionine => L-Homocysteine. L-Cystathionine + H2O <=> L-Homocysteine + Ammonia + Pyruvate (R01286, EC 4.4.1.13). Catalysed by cysteine-S-conjugate beta-lyase: BCA_4368; cysteine-S-conjugate beta-lyase: BCA_5044, BCA_5043.
9) L-Homocysteine => L-Methionine. 5-Methyltetrahydrofolate + L-Homocysteine <=> Tetrahydrofolate + L-Methionine (R00946, EC 2.1.1.13). Catalysed by 5-methyltetrahydrofolate--homocysteine methyltransferase: metH (BCA_4363); methionine synthase / methylenetetrahydrofolate reductase (NADH): BCA_4364. Alternatively: 5-Methyltetrahydropteroyltri-L-glutamate + L-Homocysteine <=> Tetrahydropteroyltri-L-glutamate + L-Methionine (R04405, EC 2.1.1.14). Catalysed by 5-methyltetrahydropteroyltriglutamate--homocysteine methyltransferase: metE (BCA_4112).

## Cysteine biosynthesis, methionine => cysteine (module M00609, complete in this genome)
1) L-Methionine => S-Adenosyl-L-methionine. Reaction R00177 (metK), as in step 1 of module M00034.
2) S-Adenosyl-L-methionine <=> S-Adenosyl-L-homocysteine (R10404, EC 2.1.1.-). Catalysed by putative AdoMet-dependent methyltransferase: BCA_4487, BCA_2488.
3) S-Adenosyl-L-homocysteine => S-Ribosyl-L-homocysteine. S-Adenosyl-L-homocysteine + H2O <=> S-Ribosyl-L-homocysteine + Adenine (R00194, EC 3.2.2.9). Catalysed by adenosylhomocysteine nucleosidase: BCA_4486, BCA_2946, BCA_2649.
4) S-Ribosyl-L-homocysteine => L-Homocysteine. S-Ribosyl-L-homocysteine <=> (S)-4,5-Dihydroxypentane-2,3-dione + L-Homocysteine (R01291, EC 4.4.1.21). Catalysed by S-ribosylhomocysteine lyase: luxS (BCA_4922).
5) L-Homocysteine => L-Cystathionine. O-Acetyl-L-serine + L-Homocysteine <=> L-Cystathionine + Acetate (R10305, EC 2.5.1.134). Catalysed by cystathionine beta-synthase (O-acetyl-L-serine): cysM (BCA_4485).
6) L-Cystathionine <=> L-Cysteine. L-Cystathionine + H2O <=> L-Cysteine + Ammonia + 2-Oxobutanoate (R01001, EC 4.4.1.1). Catalysed by cystathionine gamma-lyase / homocysteine desulfhydrase: BCA_4484.

## Cysteine biosynthesis, serine => cysteine (module M00021, complete in this genome)
1) L-Serine <=> O-Acetyl-L-serine. L-Serine + Acetyl-CoA <=> O-Acetyl-L-serine + CoA (R00586, EC 2.3.1.30). Catalysed by serine O-acetyltransferase: cysE (BCA_0117).
2) O-Acetyl-L-serine + Hydrogen sulfide => L-Cysteine. O-Acetyl-L-serine + Hydrogen sulfide <=> L-Cysteine + Acetate (R00897, EC 2.5.1.47). Catalysed by cysteine synthase: cysK2 (BCA_1839), cysK1 (BCA_0080).

## Further reactions
* S-Adenosyl-L-methionine => S-Adenosyl-L-homocysteine. S-Adenosyl-L-methionine + DNA cytosine <=> S-Adenosyl-L-homocysteine + 5-Methylcytosine in DNA (R04858, EC 2.1.1.37). Catalysed by DNA (cytosine-5)-methyltransferase 1: BCA_0971, BCA_0972, BCA_1903.
* L-Methionine => Methanethiol. L-Methionine + H2O <=> Methanethiol + Ammonia + 2-Oxobutanoate (R00654, EC 4.4.1.11). Catalysed by methionine-gamma-lyase: megL (BCA_4769).
* Methanethiol => L-Methionine. O-Acetyl-L-homoserine + Methanethiol <=> L-Methionine + Acetate (R00651, EC 2.5.1.49). Catalysed by O-acetylhomoserine (thiol)-lyase: BCA_5558.
* 5'-Methylthioadenosine => 5'-S-Methyl-5'-thioinosine. 5'-Methylthioadenosine + H2O <=> 5'-S-Methyl-5'-thioinosine + Ammonia (R09660, EC 3.5.4.31). Catalysed by 5-methylthioadenosine/S-adenosylhomocysteine deaminase: BCA_1873.
* 1,2-Dihydroxy-5-(methylthio)pent-1-en-3-one => 3-(Methylthio)propanoate. 1,2-Dihydroxy-5-(methylthio)pent-1-en-3-one + Oxygen <=> 3-(Methylthio)propanoate + Formate + CO (R07363, EC 1.13.11.53). Catalysed by 1,2-dihydroxy-3-keto-5-methylthiopentene dioxygenase: BCA_4152.
* S-Inosyl-L-homocysteine => S-Adenosyl-L-homocysteine. S-Adenosyl-L-homocysteine + H2O <=> S-Inosyl-L-homocysteine + Ammonia (R00193, EC 3.5.4.28). Catalysed by 5-methylthioadenosine/S-adenosylhomocysteine deaminase: BCA_1873.
* L-Homoserine => O-Acetyl-L-homoserine. Acetyl-CoA + L-Homoserine <=> CoA + O-Acetyl-L-homoserine (R01776, EC 2.3.1.31). Catalysed by homoserine O-acetyltransferase/O-succinyltransferase: BCA_4854; homoserine O-succinyltransferase/O-acetyltransferase: metA.
* O-Acetyl-L-homoserine => L-Homocysteine. O-Acetyl-L-homoserine + Hydrogen sulfide <=> L-Homocysteine + Acetate (R01287, EC 2.5.1.49). Catalysed by O-acetylhomoserine (thiol)-lyase: BCA_5558.
* O-Acetyl-L-homoserine => L-Homocysteine. O-Acetyl-L-homoserine + Thiosulfate + Thioredoxin + H+ <=> L-Homocysteine + Sulfite + Thioredoxin disulfide + Acetate (R02026). Catalysed by cystathionine gamma-synthase: metI; O-acetylhomoserine (thiol)-lyase: BCA_5558.
* O-Acetyl-L-homoserine => L-Cystathionine. O-Acetyl-L-homoserine + L-Cysteine <=> L-Cystathionine + Acetate (R03217, EC 2.5.1.48). Catalysed by cystathionine gamma-synthase: metI.
* O-Succinyl-L-homoserine => 2-Oxobutanoate. O-Succinyl-L-homoserine + H2O <=> 2-Oxobutanoate + Succinate + Ammonia (R00999, EC 2.5.1.48). Catalysed by cystathionine gamma-synthase: metI.
* 2-Oxobutanoate <=> (S)-2-Aminobutanoate. (S)-2-Aminobutanoate + 2-Oxoglutarate <=> 2-Oxobutanoate + L-Glutamate (R10991, EC 2.6.1.42). Catalysed by branched-chain amino acid aminotransferase: ilvE1 (BCA_1451), ilvE2 (BCA_1855).
* O-Succinyl-L-homoserine => L-Homocysteine. O-Succinyl-L-homoserine + Hydrogen sulfide <=> L-Homocysteine + Succinate (R01288, EC 2.5.1.48). Catalysed by cystathionine gamma-synthase: metI.
* L-Cysteine <=> Pyruvate. L-Cysteine + H2O <=> Hydrogen sulfide + Pyruvate + Ammonia (R00782, EC 4.4.1.1, 4.4.1.13). Catalysed by cysteine-S-conjugate beta-lyase: BCA_4368; cysteine-S-conjugate beta-lyase: BCA_5044, BCA_5043; cystathionine gamma-lyase / homocysteine desulfhydrase: BCA_4484.
* 3-Sulfino-L-alanine => 3-Sulfinylpyruvate. 3-Sulfino-L-alanine + 2-Oxoglutarate <=> 3-Sulfinylpyruvate + L-Glutamate (R02619, EC 2.6.1.1). Catalysed by aspartate aminotransferase: aspB (BCA_1604).
* Mercaptopyruvate => 3-Mercaptolactate. 3-Mercaptolactate + NAD+ <=> Mercaptopyruvate + NADH + H+ (R03104, EC 1.1.1.27). Catalysed by L-lactate dehydrogenase: ldh2 (BCA_5005), ldh1 (BCA_1989), ldh3 (BCA_5136).
* Mercaptopyruvate => Pyruvate. Mercaptopyruvate + Thioredoxin <=> Hydrogen sulfide + Pyruvate + Thioredoxin disulfide (R03105, EC 2.8.1.2). Catalysed by thiosulfate/3-mercaptopyruvate sulfurtransferase: BCA_1636.
* L-Cysteine <=> Mercaptopyruvate. L-Cysteine + 2-Oxoglutarate <=> Mercaptopyruvate + Glutamate (R00896, EC 2.6.1.1). Catalysed by aspartate aminotransferase: aspB.
* L-Cysteate <=> 3-Sulfopyruvate. L-Cysteate + 2-Oxoglutarate <=> 3-Sulfopyruvate + L-Glutamate (R02433, EC 2.6.1.1). Catalysed by aspartate aminotransferase: aspB.
* L-Cysteine <=> D-Cysteine (R00903, EC 5.1.1.10). Catalysed by amino-acid racemase: BCA_4878, BCA_2307.
* D-Cysteine => Pyruvate. D-Cysteine + H2O <=> Hydrogen sulfide + Ammonia + Pyruvate (R01874, EC 4.4.1.15). Catalysed by D-cysteine desulfhydrase: BCA_3263.
* L-Cystine => Thiocysteine. L-Cystine + H2O <=> Pyruvate + Ammonia + Thiocysteine (R02408, EC 4.4.1.1, 4.4.1.13). Catalysed by cysteine-S-conjugate beta-lyase: BCA_4368; cysteine-S-conjugate beta-lyase: BCA_5044, BCA_5043; cystathionine gamma-lyase / homocysteine desulfhydrase: BCA_4484.
* L-Serine => Dehydroalanine. L-Serine <=> Dehydroalanine + H2O (R00590, EC 4.3.1.17). Catalysed by L-serine dehydratase: sdaAA1 (BCA_3340), sdaAB1 (BCA_3341), sdaAA2 (BCA_4250), sdaAB2 (BCA_4251).
* O-Phospho-L-serine <=> 3-Phosphonooxypyruvate. O-Phospho-L-serine + 2-Oxoglutarate <=> 3-Phosphonooxypyruvate + L-Glutamate (R04173, EC 2.6.1.52). Catalysed by phosphoserine aminotransferase: serC (BCA_3353).
* 3-Phosphonooxypyruvate <=> 3-Phospho-D-glycerate. 3-Phospho-D-glycerate + NAD+ <=> 3-Phosphonooxypyruvate + NADH + H+ (R01513, EC 1.1.1.95). Catalysed by D-3-phosphoglycerate dehydrogenase / 2-oxoglutarate reductase: BCA_3352.
* O-Phospho-L-serine => L-Cysteine. O-Phospho-L-serine + Hydrogen sulfide <=> L-Cysteine + Orthophosphate (R07274, EC 2.5.1.47). Catalysed by cysteine synthase: cysK2, cysK1.
* L-Methionine S-oxide => L-Methionine. L-Methionine + Thioredoxin disulfide + H2O <=> L-Methionine S-oxide + Thioredoxin (R02025, EC 1.8.4.14). Catalysed by L-methionine (R)-S-oxide reductase: BCA_4768.
* (2R)-3-Sulfolactate <=> 3-Sulfopyruvate. (2R)-3-Sulfolactate + NAD+ <=> 3-Sulfopyruvate + NADH + H+ (R07136, EC 1.1.1.37). Catalysed by malate dehydrogenase: mdh (BCA_4702).

## Modules complete in this genome
* Cysteine biosynthesis, serine => cysteine (M00021)
* Methionine salvage pathway (M00034)
* Methionine biosynthesis, aspartate => homoserine => methionine (M00017)
* Cysteine biosynthesis, methionine => cysteine (M00609)
